Model Exported from COBRA Toolbox (hongzhonglu/yeast_GEM_multi_omics_analysis): Porphyrin and chlorophyll metabolism
Organism: Saccharomyces cerevisiae S288C
10 reactions and 12 genes.

1. 5-aminolevulinate synthase
   H+ + L-glycine + succinyl-CoA → 5-aminolevulinate + CO2 + CoA  (cytoplasm)
   Genes: HEM1 [YDR232W]

2. porphobilinogen synthase
   2 5-aminolevulinate → H+ + 2 H2O + porphobilinogen  (cytoplasm)
   Genes: HEM2 [YGL040C]

3. hydroxymethylbilane synthase
   H2O + 4 porphobilinogen → 4 ammonium + preuroporphyrinogen  (cytoplasm)
   Genes: HEM3 [YDL205C]

4. uroporphyrinogen-III synthase
   preuroporphyrinogen → H2O + uroporphyrinogen III  (cytoplasm)
   Genes: HEM4 [YOR278W]

5. uroporphyrinogen decarboxylase (uroporphyrinogen III)
   4 H+ + uroporphyrinogen III → 4 CO2 + coproporphyrinogen III  (cytoplasm)
   Genes: HEM12 [YDR047W]

6. coproporphyrinogen oxidase (O2 required)
   coproporphyrinogen III + 2 H+ + oxygen → 2 CO2 + 2 H2O + protoporphyrinogen  (cytoplasm)
   Genes: HEM13 [YDR044W]

7. protoporphyrinogen oxidase
   3 oxygen + 2 protoporphyrinogen → 6 H2O + 2 protoporphyrin  (cytoplasm)
   Genes: HEM14 [YER014W]

8. ferrochelatase
   iron(2+) + protoporphyrin → ferroheme b + 2 H+  (cytoplasm)
   Genes: HEM15 [YOR176W]

9. Heme O synthase
   farnesyl diphosphate + ferroheme b + H2O → diphosphate + heme o  (cytoplasm)
   Genes: COX10 [YPL172C]

10. heme O monooxygenase
   heme o + NADH + oxygen → H2O + heme a + NAD  (cytoplasm)
   Genes: COX15 [YER141W] or (ARH1 [YDR376W] and YAH1 [YPL252C])